Biosynthesis of nucleotide sugars - Aneurinibacillus uraniidurans
KEGG pathway aud01250
Organism: Aneurinibacillus uraniidurans (Prokaryotes > Bacteria > Bacilli > Aneurinibacillus)
Genes are placed on KEGG's reference pathway by orthology. The organism may not use every step.
Only part of this genome's gene assignments is listed here.
Class: Pathway map

UDP-MurNAc biosynthesis, Fru-6P => UDP-MurNAc (module M00995, complete in this genome):
1. D-Fructose 6-phosphate => D-Glucosamine 6-phosphate. L-Glutamine + D-Fructose 6-phosphate <=> L-Glutamate + D-Glucosamine 6-phosphate (R00768, EC 2.6.1.16). Catalysed by glutamine---fructose-6-phosphate transaminase (isomerizing): glmS (PO771_07320), glmS (PO771_18140).
2. D-Glucosamine 6-phosphate => alpha-D-Glucosamine 1-phosphate. alpha-D-Glucosamine 1-phosphate <=> D-Glucosamine 6-phosphate (R02060, EC 5.4.2.10). Catalysed by phosphoglucosamine mutase: glmM (PO771_18145).
3. alpha-D-Glucosamine 1-phosphate => N-Acetyl-alpha-D-glucosamine 1-phosphate. Acetyl-CoA + alpha-D-Glucosamine 1-phosphate <=> CoA + N-Acetyl-alpha-D-glucosamine 1-phosphate (R05332, EC 2.3.1.157). Catalysed by bifunctional UDP-N-acetylglucosamine pyrophosphorylase / glucosamine-1-phosphate N-acetyltransferase: glmU (PO771_19000).
4. N-Acetyl-alpha-D-glucosamine 1-phosphate => UDP-N-acetyl-alpha-D-glucosamine. UTP + N-Acetyl-alpha-D-glucosamine 1-phosphate <=> Diphosphate + UDP-N-acetyl-alpha-D-glucosamine (R00416, EC 2.7.7.23). Catalysed by bifunctional UDP-N-acetylglucosamine pyrophosphorylase / glucosamine-1-phosphate N-acetyltransferase: glmU.
5. UDP-N-acetyl-alpha-D-glucosamine => UDP-N-acetyl-3-(1-carboxyvinyl)-D-glucosamine. Phosphoenolpyruvate + UDP-N-acetyl-alpha-D-glucosamine <=> UDP-N-acetyl-3-(1-carboxyvinyl)-D-glucosamine + Orthophosphate (R00660, EC 2.5.1.7). Catalysed by UDP-N-acetylglucosamine 1-carboxyvinyltransferase: murA (PO771_01225).
6. UDP-N-acetyl-3-(1-carboxyvinyl)-D-glucosamine => UDP-N-acetylmuramate. UDP-N-acetylmuramate + NAD+ <=> UDP-N-acetyl-3-(1-carboxyvinyl)-D-glucosamine + NADH + H+ (R03191, EC 1.3.1.98). Catalysed by UDP-N-acetylmuramate dehydrogenase: murB (PO771_06235). Alternatively: UDP-N-acetylmuramate + NADP+ <=> UDP-N-acetyl-3-(1-carboxyvinyl)-D-glucosamine + NADPH + H+ (R03192, EC 1.3.1.98). Catalysed by UDP-N-acetylmuramate dehydrogenase: murB.

dTDP-L-Rha biosynthesis, Glc-1P => dTDP-L-Rha (module M00793, complete in this genome):
1. D-Glucose 1-phosphate => dTDP-glucose. dTTP + D-Glucose 1-phosphate <=> Diphosphate + dTDP-glucose (R02328, EC 2.7.7.24). Catalysed by glucose-1-phosphate thymidylyltransferase: rfbA (PO771_01330).
2. dTDP-glucose => dTDP-4-oxo-6-deoxy-D-glucose. dTDP-glucose <=> dTDP-4-oxo-6-deoxy-D-glucose + H2O (R06513, EC 4.2.1.46). Catalysed by dTDP-glucose 4,6-dehydratase: rfbB (PO771_01340).
3. dTDP-4-oxo-6-deoxy-D-glucose <=> dTDP-4-dehydro-beta-L-rhamnose (R06514, EC 5.1.3.13). Catalysed by dTDP-4-dehydrorhamnose 3,5-epimerase: rfbC (PO771_01335).
4. dTDP-4-dehydro-beta-L-rhamnose => dTDP-L-rhamnose. Reaction R02777.

Further reactions:
alpha-D-Glucose 6-phosphate => D-Glucose 1-phosphate. D-Glucose 1-phosphate <=> alpha-D-Glucose 6-phosphate (R00959, EC 5.4.2.2). Catalysed by phosphoglucomutase: PO771_13920.
UDP-N-acetyl-alpha-D-glucosamine <=> UDP-N-acetyl-D-mannosamine (R00420, EC 5.1.3.14). Catalysed by UDP-N-acetylglucosamine 2-epimerase (non-hydrolysing): wecB (PO771_01090).
UDP-glucose <=> UDP-alpha-D-galactose (R00291, EC 5.1.3.2). Catalysed by UDP-glucose 4-epimerase: PO771_03590.
alpha-D-Glucose 6-phosphate <=> D-Fructose 6-phosphate (R13199, EC 5.3.1.9). Catalysed by glucose-6-phosphate isomerase: PO771_01290.

Modules complete in this genome:
dTDP-L-Rha biosynthesis, Glc-1P => dTDP-L-Rha (M00793)
UDP-GlcNAc biosynthesis, prokaryotes, Fru-6P => UDP-GlcNAc (M00909)
UDP-MurNAc biosynthesis, Fru-6P => UDP-MurNAc (M00995)
